Glyoxylate and dicarboxylate metabolism in an organism or community that the file does not name
Subsystem of bin24.fa_assembly.RAST.mdl (vicru93/Community-scale-metabolic-modelling-in-AD), a genome-scale metabolic model of an organism or community that the file does not name. It holds 6 reactions and 15 genes.
The model file names no subsystems; reactions are grouped by the subsystem or pathway that their identifiers have in BiGG, VMH, KEGG or MetaCyc, so a group may be only a fragment of its pathway.

1. (3R)-3-Hydroxybutanoyl-CoA hydro-lyase, EC 4.2.1.55
   (R)-3-Hydroxybutanoyl-CoA <=> H2O + Crotonyl-CoA  (cytosol)
   Genes: bin24.fa_assembly.RAST.CDS.591_mRNA and bin24.fa_assembly.RAST.CDS.591

2. hydrogen-peroxide:hydrogen-peroxide oxidoreductase, EC 1.11.1.21, 1.11.1.6
   2 H2O + O2 => 2 H2O2  (cytosol)
   Genes: bin24.fa_assembly.RAST.CDS.1374 and bin24.fa_assembly.RAST.CDS.735_mRNA and bin24.fa_assembly.RAST.CDS.1374_mRNA and bin24.fa_assembly.RAST.CDS.735

3. 4-hydroxy-2-oxoglutarate glyoxylate-lyase (pyruvate-forming), EC 4.1.3.42, 4.1.3.16
   4-Hydroxy-2-oxoglutarate <=> Pyruvate + Glyoxalate  (cytosol)
   Genes: bin24.fa_assembly.RAST.CDS.1018

4. aldehyde dehydrogenase (glyoxylate, NAD)
   H2O + NAD + Glyoxalate <=> NADH + 2 H+ + Oxalate  (cytosol)
   Genes: bin24.fa_assembly.RAST.CDS.382 and bin24.fa_assembly.RAST.CDS.381_mRNA and bin24.fa_assembly.RAST.CDS.382_mRNA and bin24.fa_assembly.RAST.CDS.381

5. Formate:NAD+ oxidoreductase, EC 1.17.1.9, 1.2.1.2
   NAD + Formate => NADH + CO2  (cytosol)
   Genes: bin24.fa_assembly.RAST.CDS.286 and bin24.fa_assembly.RAST.CDS.287

6. 2-Phosphoglycolate phosphohydrolase, EC 3.1.3.18
   H2O + 2-Phosphoglycolate => Phosphate + Glycolate  (cytosol)
   Genes: bin24.fa_assembly.RAST.CDS.1425 and bin24.fa_assembly.RAST.CDS.1425_mRNA